Drug metabolism - cytochrome P450 in Faucicola osloensis
Subsystem of 34062.31 (emmamglass/PATHGENN), a genome-scale metabolic model of Faucicola osloensis. It holds 4 reactions and 12 genes.
The model file names no subsystems; reactions are grouped by the subsystem or pathway that their identifiers have in BiGG, VMH, KEGG or MetaCyc, so a group may be only a fragment of its pathway.
The model names genes by KEGG entries, such as mos:AXE82_01375. These are probably homologs, not this organism's own genes.

1. 4-Glutathionyl Cyclophosphamide Hydrolase, EC 2.5.1.18
   Aldophosphamide + GSH <=> 4-Glutathionyl cyclophosphamide + H2O  (cytosol)
   Genes: mos:AXE82_01375 or non:NOS3756_48210 or sjp:SJA_C1-19860 or mos:AXE82_00790 or sphk:SKP52_21670 or app:CAP2UW1_3233

2. 2-phenyl-1,3-propanediol monocarbamate:NAD+ oxidoreductase, EC 1.1.1.1
   2-Phenyl-1,3-propanediol monocarbamate + NAD <=> 3-Carbamoyl-2-phenylpropionaldehyde + NADH + H+  (cytosol)
   Genes: mos:AXE82_08300 or ads:FPL17_06590 or cuu:BKK79_15640 or reh:H16_B1699 or scl:sce0475 or pspg:AK823_09560

3. 4-hydroxy-5-phenyltetrahydro-1,3-oxazin-2-one:NAD+ oxidoreductase, EC 1.1.1.1
   4-Hydroxy-5-phenyltetrahydro-1,3-oxazin-2-one + NAD => 5-Phenyl-1,3-oxazinane-2,4-dione + NADH + H+  (cytosol)
   Genes: mos:AXE82_08300 or ads:FPL17_06590 or cuu:BKK79_15640 or reh:H16_B1699 or scl:sce0475 or pspg:AK823_09560

4. alcophosphamide:NAD+ oxidoreductase, EC 1.1.1.1
   NADH + H+ + Aldophosphamide <=> Alcophosphamide + NAD  (cytosol)
   Genes: mos:AXE82_08300 or ads:FPL17_06590 or cuu:BKK79_15640 or reh:H16_B1699 or scl:sce0475 or pspg:AK823_09560